2702.168 (emmamglass/bacterialvaginosis_interactions): Taurine and hypotaurine metabolism
Organism: Gardnerella vaginalis
3 reactions and 2 genes.
The model file names no subsystems; reactions are grouped by the subsystem or pathway that their identifiers have in BiGG, VMH, KEGG or MetaCyc, so a group may be only a fragment of its pathway.
The model names genes by KEGG entries, such as gvh:HMPREF9231_0975. These are probably homologs, not this organism's own genes.

reaction | equation | compartment | EC | gene rule | PMID
rxn34298_c: Acetyl-Coa:Phosphate Acetyltransferase | Phosphate + Acetyl-CoA <-> CoA + Acetylphosphate | cytosol | 2.3.1.8 | gvh:HMPREF9231_0975 | -
rxn34299_c: Acetate Kinase (Ec:2.7.2.1) | ATP + Acetate <-> ADP + Acetylphosphate | cytosol | 2.7.2.1, 2.7.2.15 | gvh:HMPREF9231_0976 | -
rxn01785_c: Cysteamine:oxygen oxidoreductase | Cysteamine + O2 <-> H+ + Hypotaurine | cytosol | 1.13.11.19 | - | -